Lipoic acid metabolism - Bifidobacterium adolescentis BBMN23
KEGG pathway bado00785
Organism: Bifidobacterium adolescentis BBMN23 (Prokaryotes > Bacteria > Actinomycetota > Bifidobacterium)
Derived from the reference map by orthology, which does not show that the pathway is active here.
Only part of this genome's gene assignments is listed here.
Class: Metabolism > Metabolism of cofactors and vitamins

## Reactions
* Enzyme N6-(dihydrolipoyl)lysine <=> Enzyme N6-(lipoyl)lysine. Enzyme N6-(dihydrolipoyl)lysine + NAD+ <=> Enzyme N6-(lipoyl)lysine + NADH + H+ (R07618, EC 1.8.1.4). Catalysed by dihydrolipoyl dehydrogenase: BBMN23_1084.
* Dihydrolipoylprotein <=> Lipoylprotein. Dihydrolipoylprotein + NAD+ <=> Lipoylprotein + NADH + H+ (R03815, EC 1.8.1.4). Catalysed by dihydrolipoyl dehydrogenase: BBMN23_1084.
* (R)-Lipoate => Lipoyl-AMP. ATP + (R)-Lipoate <=> Diphosphate + Lipoyl-AMP (R07770, EC 6.3.1.20). Catalysed by lipoate---protein ligase: BBMN23_1457.
* Octanoic acid => [Lipoyl-carrier protein E2]-N6-octanoyl-L-lysine. ATP + Octanoic acid + Lipoyl-carrier protein E2 <=> [Lipoyl-carrier protein E2]-N6-octanoyl-L-lysine + AMP + Diphosphate (R12429, EC 6.3.1.20). Catalysed by lipoate---protein ligase: BBMN23_1457.
* (R)-Lipoate => Lipoylprotein. ATP + (R)-Lipoate + Glycine cleavage system H <=> Lipoylprotein + AMP + Diphosphate (R12433, EC 6.3.1.20). Catalysed by lipoate---protein ligase: BBMN23_1457.
* Dihydrolipoate => Dihydrolipoyl-AMP. ATP + Dihydrolipoate <=> Dihydrolipoyl-AMP + Diphosphate (R12434). Catalysed by lipoate---protein ligase: BBMN23_1457.
* (R)-Lipoate => Enzyme N6-(lipoyl)lysine. ATP + (R)-Lipoate + Lipoyl-carrier protein E2 <=> Enzyme N6-(lipoyl)lysine + AMP + Diphosphate (R12449, EC 6.3.1.20). Catalysed by lipoate---protein ligase: BBMN23_1457.

## Other genes on the map
* BBMN23_1462: glycine cleavage system H protein [K02437]
